One subsystem of CP058975 (sDiegoMart/coralme), a genome-scale metabolic model of an organism or community that the file does not name: 15 reactions and 20 genes.
The model file names no subsystems; reactions are grouped by the subsystem or pathway that their identifiers have in BiGG, VMH, KEGG or MetaCyc, so a group may be only a fragment of its pathway.

reaction | equation | compartment | EC | gene rule | PMID
Allantoate amidinohydrolase  reversible | H2O + Allantoate <=> Urea + (-)-Ureidoglycolate | cytosol | 3.5.3.4 | G_PA14_44850 | -
ATP phosphoribosyltransferase | ATP + 5-Phospho-alpha-D-ribose 1-diphosphate => Diphosphate + 1-(5-Phosphoribosyl)-ATP | cytosol | 2.4.2.17 | G_PA14_57800 and G_PA14_65250 | -
Phosphoribosyl-ATP pyrophosphatase | H2O + 1-(5-Phosphoribosyl)-ATP => H+ + Diphosphate + 1-(5-Phosphoribosyl)-AMP | cytosol | 3.6.1.31 | G_PA14_66950 | -
Phosphoribosyl-AMP cyclohydrolase | H2O + 1-(5-Phosphoribosyl)-AMP => 1-(5-Phosphoribosyl)-5-[(5-phosphoribosylamino)methylideneamino]imidazole-4-carboxamide | cytosol | 3.5.4.19 | G_PA14_66940 | -
1-(5-phosphoribosyl)-5-[(5-phosphoribosylamino)methylideneamino)imidazole-4-carboxamide isomerase | 1-(5-Phosphoribosyl)-5-[(5-phosphoribosylamino)methylideneamino]imidazole-4-carboxamide <=> 5-[(5-phospho-1-deoxyribulos-1-ylamino)methylideneamino]-1-(5-phosphoribosyl)imidazole-4-carboxamide | cytosol | 5.3.1.16 | G_PA14_67890 | -
Imidazole-glycerol-3-phosphate synthase | L-Glutamine + 5-[(5-phospho-1-deoxyribulos-1-ylamino)methylideneamino]-1-(5-phosphoribosyl)imidazole-4-carboxamide => L-Glutamate + H+ + 5-Amino-1-(5-Phospho-D-ribosyl)imidazole-4-carboxamide + D-erythro-1-(Imidazol-4-yl)glycerol 3-phosphate | cytosol | 2.4.2.-, 4.1.3.- | G_PA14_67880 and G_PA14_67920 | -
Imidazoleglycerol-phosphate dehydratase | D-erythro-1-(Imidazol-4-yl)glycerol 3-phosphate => H2O + 3-(Imidazol-4-yl)-2-oxopropyl phosphate | cytosol | 4.2.1.19 | G_PA14_67930 | -
Histidinol-phosphate transaminase | L-Glutamate + 3-(Imidazol-4-yl)-2-oxopropyl phosphate => 2-Oxoglutarate + L-Histidinol phosphate | cytosol | 2.6.1.9 | G_PA14_23290 or G_PA14_57770 | -
Histidinol-phosphatase | H2O + L-Histidinol phosphate => Phosphate + L-Histidinol | cytosol | 3.1.3.15, 3.1.3.82, 3.1.3.83 | G_PA14_00070 or G_PA14_04380 | -
Histidinol dehydrogenase | H2O + 2 NAD+ + L-Histidinol => 3 H+ + 2 NADH + L-Histidine | cytosol | 1.1.1.23 | G_PA14_57780 | -
Histidase r | L-Histidine => Ammonium + Urocanate | cytosol | 4.3.1.3, 1.8.4.- | G_PA14_67260 or G_PA14_67320 | -
Urocanase | H2O + Urocanate => 4-Imidazolone-5-propanoate | cytosol | 4.2.1.49 | G_PA14_67350 | -
Imidazolonepropionase | H2O + 4-Imidazolone-5-propanoate => H+ + N-Formimidoyl-L-glutamate | cytosol | 3.5.2.-, 3.5.2.7 | G_PA14_67250 | -
N formimino L glutamate inimohydrolase | H2O + H+ + N-Formimidoyl-L-glutamate => Ammonium + N-Formyl-L-glutamate | cytosol | 3.5.3.13 | G_PA14_67440 | -
N Formyl L glutamate amidohydrolase | H2O + N-Formyl-L-glutamate => L-Glutamate + Formate | cytosol | 3.5.3.8 | G_PA14_67240 | -

Genes: G_PA14_44850, G_PA14_57800, G_PA14_65250, G_PA14_67260, G_PA14_67320, G_PA14_57780, G_PA14_00070, G_PA14_04380, G_PA14_23290, G_PA14_57770, G_PA14_67880, G_PA14_67920, G_PA14_67930, G_PA14_67250, G_PA14_66940, G_PA14_66950, G_PA14_67890, G_PA14_67350, G_PA14_67240, G_PA14_67440

Subsystem: Histidine metabolism